One subsystem of 1950563.0 (lanl/friendlyNets), a genome-scale metabolic model of Bacteroidales bacterium UBA4298: 7 reactions and 9 genes.
The model file names no subsystems; reactions are grouped by the subsystem or pathway that their identifiers have in BiGG, VMH, KEGG or MetaCyc, so a group may be only a fragment of its pathway.

- Phosphate + Oxaloacetate + H+ <-> H2O + CO2 + Phosphoenolpyruvate in the cytosol. phosphate:oxaloacetate carboxy-lyase (adding phosphate;phosphoenolpyruvate-forming) (EC 4.1.1.31), encoded by MDA3823635.1.
- D-Lactate + NAD <-> NADH + Pyruvate + H+ in the cytosol. (R)-Lactate:NAD+ oxidoreductase (EC 1.1.1.28), encoded by MDA3821130.1.
- 2 Cytochrome c3+ + L-Lactate <-> 2 Cytochrome c2+ + Pyruvate + 2 H+ in the cytosol. (S)-Lactate:ferricytochrome-c 2-oxidoreductase (EC 1.1.2.3), encoded by MDA3822719.1.
- ATP + Phosphate + Pyruvate -> PPi + AMP + Phosphoenolpyruvate + 2 H+ in the cytosol. ATP:pyruvate,phosphate phosphotransferase (EC 2.7.9.1), encoded by MDA3822862.1 or MDA3823841.1.
- L-Lactaldehyde + H2O + NAD <-> NADH + 2 H+ + L-Lactate in the cytosol. (S)-lactaldehyde:NAD+ oxidoreductase (EC 1.2.1.-, 1.2.1.21, 1.2.1.22), encoded by MDA3821123.1.
- NADP + L-Malate -> NADPH + CO2 + Pyruvate in the cytosol. (S)-Malate:NADP+ oxidoreductase(oxaloacetate-decarboxylating) (EC 1.1.1.40), encoded by MDA3822297.1.
- Acetyl-CoA + Formate -> CoA + Pyruvate in the cytosol. Acetyl-CoA:formate C-acetyltransferase (EC 2.3.1.54), encoded by MDA3822853.1 or MDA3822154.1.

Subsystem: Pyruvate metabolism